Vitamin B6 metabolism in Salmonella enterica subsp enterica serovar Enteritidis str 77 1427
Subsystem of AGORA2 Salmonella enterica subsp enterica serovar Enteritidis str 77 1427, a genome-scale metabolic model of Salmonella enterica subsp enterica serovar Enteritidis str 77 1427, version 2.01. It holds 13 reactions and 13 genes.

1. pyridoxine 5-phosphate synthase (PDX5PSYN), EC 2.6.99.2
   3-Amino-2-oxopropyl phosphate + 1-deoxy-D-xylulose 5-phosphate → 2 H2O + H+ + Pyridoxine 5-phosphate + phosphate  (cytosol)
   Genes: 926034.3.3159.peg

2. Pyridoxine 5-Phosphate Oxidase (PDX5PO), EC 1.4.3.5
   O2 + Pyridoxine 5-phosphate → Hydrogen peroxide + Pyridoxal 5-phosphate  (cytosol)
   Genes: 926034.3.2706.peg

3. Pyridoxal 5-Phosphate Phosphatase (PYDXPP), EC 3.1.3.74
   H2O + Pyridoxal 5-phosphate → phosphate + Pyridoxal  (cytosol)
   Genes: 926034.3.281_16.peg or 926034.3.645_16.peg

4. Pyridoxal Kinase (PYDXK), EC 2.7.1.35
   ATP + Pyridoxal → ADP + H+ + Pyridoxal 5-phosphate  (cytosol)
   Genes: 926034.3.2704_11.peg or 926034.3.3055_11.peg

5. pyridoxine 5-phosphate oxidase (anaerboic (PDX5PO2), EC 1.4.3.5
   NAD+ + Pyridoxine 5-phosphate → H+ + NADH + Pyridoxal 5-phosphate  (cytosol)

6. Erythronate 4-phosphate (4per) dehydrogenase (PERD), EC 1.1.1.290
   4-Phospho-D-erythronate + NAD+ ⇌ H+ + NADH + 2-Oxo-3-hydroxy-4-phosphobutanoate  (cytosol)
   Genes: 926034.3.836_3.peg

7. O-Phospho-4-hydroxy-L-threonine:2-oxoglutarate aminotransferase (OHPBAT), EC 2.6.1.52
   L-glutamate + 2-Oxo-3-hydroxy-4-phosphobutanoate ⇌ 2-Oxoglutarate + O-Phospho-4-hydroxy-L-threonine  (cytosol)
   Genes: 926034.3.1929.peg

8. 4-Hydroxy-L-threonine synthase (4HTHRS), EC 4.2.3.1
   H2O + O-Phospho-4-hydroxy-L-threonine → 4-Hydroxy-L-threonine + phosphate  (cytosol)
   Genes: SEEE1427_RS07750

9. NAD-dependent threonine 4-phosphate dehydrogenase (PHTHRDH), EC 1.1.1.262
   NAD+ + O-Phospho-4-hydroxy-L-threonine ⇌ 2-Amino-3-oxo-4-phosphonooxybutyrate + H+ + NADH  (cytosol)
   Genes: 926034.3.3408_6.peg

10. Pyridoxine biosynthesis glutamine amidotransferase (PLPS), EC 2.4.2.-
   Glyceraldehyde 3-phosphate + L-glutamine + D-ribulose 5-phosphate(2-) → L-glutamate + 3 H2O + H+ + phosphate + Pyridoxal 5-phosphate  (cytosol)

11. Pyridoxamine Kinase (PYDAMK), EC 2.7.1.35
   ATP + Pyridoxamine → ADP + H+ + Pyridoxamine 5-phosphate  (cytosol)
   Genes: SEEE1427_RS20050 or SEEE1427_RS16030

12. Pyridoxamine 5-Phosphate Oxidase (PYAM5POr), EC 1.4.3.5
   H2O + O2 + Pyridoxamine 5-phosphate → Hydrogen peroxide + Ammonium + Pyridoxal 5-phosphate  (cytosol)
   Genes: SEEE1427_RS16040

13. Pyridoxine Kinase (PYDXNK), EC 2.7.1.35
   ATP + Pyridoxine → ADP + H+ + Pyridoxine 5-phosphate  (cytosol)
   Genes: SEEE1427_RS16030 or SEEE1427_RS20050